AGORA2 Cutibacterium acnes HL013PA2: genome-scale metabolic model of Cutibacterium acnes HL013PA2 (version 2.01)
AGORA2 reconstructs the metabolism of human-associated microbes: drafts from KBase/ModelSEED refined with the DEMETER pipeline (Heinken et al. 2023, PMID 36658342).

The model has 2348 reactions, 2136 metabolites and 1127 genes. Metabolites by compartment: cytosol 1683, extracellular space 453.

Subsystems (reactions, genes):
- Exchange/demand reaction: 473, 112
- Transport, extracellular: 462, 119
- Drug metabolism: 171, 2
- Glycerophospholipid metabolism: 160, 69
- Fatty acid synthesis: 117, 10
- Nucleotide interconversion: 72, 46
- Cell wall biosynthesis: 52, 28
- Xenobiotics metabolism: 37, 27
- Glycolysis/gluconeogenesis: 34, 54
- Folate metabolism: 30, 31
- Valine, leucine, and isoleucine metabolism: 29, 26
- Vitamin B12 metabolism: 28, 28
- Arginine and proline metabolism: 27, 32
- Reactions with no subsystem: 23, 54
- Pentose phosphate pathway: 22, 28
- Citric acid cycle: 21, 25
- Pyruvate metabolism: 21, 27
- Ubiquinone and other terpenoid-quinone biosynthesis: 20, 9
- Fructose and mannose metabolism: 19, 48
- Histidine metabolism: 19, 23
- Peptide metabolism: 18, 5
- Terpenoid backbone biosynthesis: 18, 16
- Methionine and cysteine metabolism: 17, 20
- Pentose and glucuronate interconversions: 17, 25
- Aminosugar metabolism: 17, 24
- Flavonoid, isoflavonoid, and polyphenol metabolism: 17, 18
- NAD metabolism: 17, 24
- Pyrimidine catabolism: 16, 17
- Glycine, serine, alanine, and threonine metabolism: 16, 25
- Starch and sucrose metabolism: 15, 21
- Thiamine metabolism: 14, 23
- Lysine metabolism: 13, 15
- Purine catabolism: 13, 14
- Miscellaneous: 13, 20
- Vitamin B2 metabolism: 13, 12
- Phenylalanine metabolism: 13, 19
- Alanine and aspartate metabolism: 12, 14
- Propanoate metabolism: 11, 18
- Purine synthesis: 11, 12
- CoA synthesis: 10, 11
- Tyrosine metabolism: 10, 19
- Vitamin B6 metabolism: 10, 13
- Tryptophan metabolism: 10, 13
- Pyrimidine synthesis: 10, 12
- Heme synthesis: 10, 11
- Inositol phosphate metabolism: 9, 15
- Urea cycle: 9, 10
- Glutamate metabolism: 9, 14
- Biotin metabolism: 8, 6
- Sphingolipid metabolism: 8, 5
- Galactose metabolism: 8, 12
- Glyoxylate and dicarboxylate metabolism: 6, 5
- Beta-alanine metabolism: 6, 8
- Sulfur metabolism: 6, 9
- Glutathione metabolism: 5, 9
- N-glycan degradation: 5, 6
- Unassigned: 5, 24
- Fatty acid oxidation: 4, 5
- Nucleotide salvage pathway: 4, 7
- Others: 4, 14
- Phenylpropanoid biosynthesis: 4, 2
- Cholesterol metabolism: 4, 3
- Squalene and cholesterol synthesis: 4, 6
- Zeatin biosynthesis: 3, 3
- Nucleotide sugar metabolism: 3, 5
- Methane metabolism: 3, 2
- Lipopolysaccharide biosynthesis: 3, 4
- Isoquinoline alkaloid biosynthesis: 3, 4
- Aminobenzoate degradation: 2, 5
- Plant polysaccharide degradation: 2, 3
- Butanoate metabolism: 2, 1
- Atrazine degradation: 2, 2
- Oxidative phosphorylation: 2, 6
- Cyanoamino acid metabolism: 2, 5
- Benzoate degradation: 2, 2
- Nicotine degradation: 2, 2
- tRNA Charging: 2, 3
- Tetrahydrobiopterin metabolism: 2, 2
- Xylene degradation: 2, 1
- Limonene and pinene degradation: 2, 2
- Vitamin A metabolism: 2, 7
- ROS detoxification: 2, 6
- Carbon fixation pathways in prokaryotes: 1, 1
- Polycyclic aromatic hydrocarbon degradation: 1, 1
- Ether lipid metabolism: 1, 1
- Stilbene, coumarine and lignin synthesis: 1, 2
- C5-branched dibasic acid metabolism: 1, 2
- Toluene degradation: 1, 1
- Steroid metabolism: 1, 2
- Alkaloid synthesis: 1, 1
- Heparan sulfate degradation: 1, 1
- Geraniol degradation: 1, 2
- Glycosphingolipid metabolism: 1, 2
- Ascorbate and aldarate metabolism: 1, 1
- Histone phosphorylation: 1, 2
- Nitrogen metabolism: 1, 1
- Oxalate metabolism: 1, 2
- Carbon fixation in photosynthetic organisms: 1, 1
- Taurine and hypotaurine metabolism: 1, 2
- CoA catabolism: 1, 1
- Bile acid synthesis: 1, 6